Fatty Acid Degradation in Prosthecobacter debontii
Subsystem of 48467.0 (lanl/friendlyNets), a genome-scale metabolic model of Prosthecobacter debontii. It holds 12 reactions and 3 genes.
The model file names no subsystems; reactions are grouped by the subsystem or pathway that their identifiers have in BiGG, VMH, KEGG or MetaCyc, so a group may be only a fragment of its pathway.

1. Octanoyl-CoA:oxygen 2-oxidoreductase (rxn02679_c0), EC 1.3.3.6, 1.3.99.-, 1.3.99.13
   FAD + Octanoyl-CoA + H+ <=> FADH2 + (2E)-Octenoyl-CoA  (cytosol)
   Genes: SKB03424.1

2. (S)-3-Hydroxybutanoyl-CoA:NAD+ oxidoreductase (rxn01451_c0), EC 1.1.1.211, 1.1.1.35
   (S)-3-Hydroxybutyryl-CoA + NAD <=> Acetoacetyl-CoA + NADH + H+  (cytosol)
   Genes: SKB03429.1 or SKB03429.1

3. Acetyl-CoA:acetyl-CoA C-acetyltransferase (rxn00178_c0), EC 2.3.1.9
   2 Acetyl-CoA <=> CoA + Acetoacetyl-CoA  (cytosol)
   Genes: SKB03434.1 or SKB03434.1

4. Lauroyl-CoA:(acceptor) 2,3-oxidoreductase (rxn02720_c0), EC 1.3.3.6, 1.3.99.-, 1.3.99.13
   Lauroyl-CoA + FAD + H+ <=> (2E)-Dodecenoyl-CoA + FADH2  (cytosol)
   Genes: SKB03424.1

5. Decanoyl-CoA:(acceptor) 2,3-oxidoreductase (rxn03253_c0), EC 1.3.3.6, 1.3.99.-, 1.3.99.13
   Decanoyl-CoA + FAD + H+ <=> FADH2 + (2E)-Decenoyl-CoA  (cytosol)
   Genes: SKB03424.1

6. Glutaryl-CoA:(acceptor) 2,3-oxidoreductase (decarboxylating) (rxn01802_c0), EC 1.3.99.7
   Glutaryl-CoA + FAD + H+ => Crotonyl-CoA + CO2 + FADH2  (cytosol)
   Genes: SKB03424.1

7. Butanoyl-CoA:oxygen 2-oxidoreductase (rxn00872_c0), EC 1.3.3.6, 1.3.8.1, 1.3.99.-
   Crotonyl-CoA + FADH2 => Butyryl-CoA + FAD + H+  (cytosol)
   Genes: SKB03424.1

8. (S)-3-Hydroxybutanoyl-CoA hydro-lyase (rxn02167_c0), EC 4.2.1.-, 4.2.1.17, 4.2.1.55
   (S)-3-Hydroxybutyryl-CoA <=> H2O + Crotonyl-CoA  (cytosol)
   Genes: SKB03429.1

9. Tetradecanoyl-CoA:(acceptor) 2,3-oxidoreductase (rxn02803_c0), EC 1.3.3.6, 1.3.99.-, 1.3.99.13
   FAD + H+ + Myristoyl-CoA <=> (2E)-Tetradecenoyl-CoA + FADH2  (cytosol)
   Genes: SKB03424.1

10. (S)-3-Hydroxybutanoyl-CoA 3-epimerase (rxn02345_c0), EC 5.1.2.3
   (S)-3-Hydroxybutyryl-CoA <=> (R)-3-Hydroxybutanoyl-CoA  (cytosol)
   Genes: SKB03429.1

11. Palmitoyl-CoA:oxygen 2-oxidoreductase (rxn00946_c0), EC 1.3.3.6, 1.3.8.9, 1.3.99.-
   FAD + H+ + Palmitoyl-CoA <=> FADH2 + (2E)-Hexadecenoyl-CoA  (cytosol)
   Genes: SKB03424.1

12. Hexanoyl-CoA:(acceptor) 2,3-oxidoreductase (rxn03251_c0), EC 1.3.3.6, 1.3.8.1, 1.3.99.-
   FAD + H+ + Hexanoyl-CoA <=> (2E)-Hexenoyl-CoA + FADH2  (cytosol)
   Genes: SKB03424.1

Genes: SKB03424.1, SKB03429.1, SKB03434.1